Cardiolipin Biosynthesis CL(13:0/14:0/i-17:0/i-17:0) (SMP0666492)

Organism: Rattus norvegicus
Category: Metabolite Pathway / Metabolic
Propagated by homology from SMP0225805

Summary
Cardiolipin (CL) is an important component of the inner mitochondrial membrane where it constitutes about 20% of the total lipid composition. It is essential for the optimal function of numerous enzymes that are involved in mitochondrial energy metabolism (Wikipedia). Cardiolipin biosynthesis occurs mainly in the mitochondria, but there also exists an alternative synthesis route for CDP-diacylglycerol that takes place in the endoplasmic reticulum. This second route may supplement this pathway. All membrane-localized enzymes are coloured dark green in the image. First, dihydroxyacetone phosphate (or glycerone phosphate) from glycolysis is used by the cytosolic enzyme glycerol-3-phosphate dehydrogenase [NAD(+)] to synthesize sn-glycerol 3-phosphate. Second, the mitochondrial outer membrane enzyme glycerol-3-phosphate acyltransferase esterifies an acyl-group to the sn-1 position of sn-glycerol 3-phosphate to form 1-acyl-sn-glycerol 3-phosphate (lysophosphatidic acid or LPA). Third, the enzyme 1-acyl-sn-glycerol-3-phosphate acyltransferase converts LPA into phosphatidic acid (PA or 1,2-diacyl-sn-glycerol 3-phosphate) by esterifying an acyl-group to the sn-2 position of the glycerol backbone. PA is then transferred to the inner mitochondrial membrane to continue cardiolipin synthesis. Fourth, magnesium-dependent phosphatidate cytidylyltransferase catalyzes the conversion of PA into CDP-diacylglycerol. Fifth, CDP-diacylglycerol--glycerol-3-phosphate 3-phosphatidyltransferase synthesizes phosphatidylglycerophosphate (PGP). Sixth, phosphatidylglycerophosphatase and protein-tyrosine phosphatase dephosphorylates PGP to form phosphatidylglycerol (PG). Last, cardiolipin synthase catalyzes the synthesis of cardiolipin by transferring a phosphatidyl group from a second CDP-diacylglycerol to PG. It requires a divalent metal cation cofactor.

References
PMID 15057822, PMID 22673903, PMID 15489334, PMID 15632090